Cardiolipin Biosynthesis CL(10:0/i-12:0/i-24:0/25:0) (SMP0180624, PW182316)

Organism: Homo sapiens
Category: Metabolic

Summary:
Cardiolipin (CL) is an important component of the inner mitochondrial membrane where it constitutes about 20% of the total lipid composition. It is essential for the optimal function of numerous enzymes that are involved in mitochondrial energy metabolism (Wikipedia). Cardiolipin biosynthesis occurs mainly in the mitochondria, but there also exists an alternative synthesis route for CDP-diacylglycerol that takes place in the endoplasmic reticulum. This second route may supplement this pathway. All membrane-localized enzymes are coloured dark green in the image. First, dihydroxyacetone phosphate (or glycerone phosphate) from glycolysis is used by the cytosolic enzyme glycerol-3-phosphate dehydrogenase [NAD(+)] to synthesize sn-glycerol 3-phosphate. Second, the mitochondrial outer membrane enzyme glycerol-3-phosphate acyltransferase esterifies an acyl-group to the sn-1 position of sn-glycerol 3-phosphate to form 1-acyl-sn-glycerol 3-phosphate (lysophosphatidic acid or LPA). Third, the enzyme 1-acyl-sn-glycerol-3-phosphate acyltransferase converts LPA into phosphatidic acid (PA or 1,2-diacyl-sn-glycerol 3-phosphate) by esterifying an acyl-group to the sn-2 position of the glycerol backbone. PA is then transferred to the inner mitochondrial membrane to continue cardiolipin synthesis. Fourth, magnesium-dependent phosphatidate cytidylyltransferase catalyzes the conversion of PA into CDP-diacylglycerol. Fifth, CDP-diacylglycerol--glycerol-3-phosphate 3-phosphatidyltransferase synthesizes phosphatidylglycerophosphate (PGP). Sixth, phosphatidylglycerophosphatase and protein-tyrosine phosphatase dephosphorylates PGP to form phosphatidylglycerol (PG). Last, cardiolipin synthase catalyzes the synthesis of cardiolipin by transferring a phosphatidyl group from a second CDP-diacylglycerol to PG. It requires a divalent metal cation cofactor.

References:
PMID 16678169, PMID 21173190, PMID 22409430, PMID 18238778, PMID 24549054, PMID 7772607, PMID 14702039, PMID 17974005